Pathway: Metabolic pathways - Aeromonas veronii TH0426 (part 2 of 9)
KEGG pathway avo01100
Organism: Aeromonas veronii TH0426 (Prokaryotes > Bacteria > other Gammaproteobacteria > Aeromonas)
Derived from the reference map by orthology, which does not show that the pathway is active here.

De novo purine biosynthesis, PRPP + glutamine => IMP (module M00048, complete in this genome)
Step 10: 1-(5'-Phosphoribosyl)-5-amino-4-imidazolecarboxamide <=> 1-(5'-Phosphoribosyl)-5-formamido-4-imidazolecarboxamide. 10-Formyltetrahydrofolate + 1-(5'-Phosphoribosyl)-5-amino-4-imidazolecarboxamide <=> Tetrahydrofolate + 1-(5'-Phosphoribosyl)-5-formamido-4-imidazolecarboxamide (R04560, EC 2.1.2.3). Catalysed by phosphoribosylaminoimidazolecarboxamide formyltransferase / IMP cyclohydrolase: purH (AMS64_19855).
Step 11: 1-(5'-Phosphoribosyl)-5-formamido-4-imidazolecarboxamide <=> IMP. IMP + H2O <=> 1-(5'-Phosphoribosyl)-5-formamido-4-imidazolecarboxamide (R01127, EC 3.5.4.10). Catalysed by phosphoribosylaminoimidazolecarboxamide formyltransferase / IMP cyclohydrolase: purH.

Valine/isoleucine biosynthesis, pyruvate => valine / 2-oxobutanoate => isoleucine (module M00019, complete in this genome)
Step 1: Pyruvate <=> (S)-2-Acetolactate. (S)-2-Acetolactate + CO2 <=> 2 Pyruvate (R00226, EC 2.2.1.6). Catalysed by acetolactate synthase I/II/III large subunit: AMS64_17810, AMS64_19665, AMS64_22495; acetolactate synthase I/III small subunit: ilvH (AMS64_19660); acetolactate synthase II small subunit: AMS64_22490.
Step 2: (S)-2-Acetolactate <=> 3-Hydroxy-3-methyl-2-oxobutanoic acid (R05071, EC 1.1.1.86). Catalysed by ketol-acid reductoisomerase: AMS64_01010.
Step 3: 3-Hydroxy-3-methyl-2-oxobutanoic acid => (R)-2,3-Dihydroxy-3-methylbutanoate. (R)-2,3-Dihydroxy-3-methylbutanoate + NADP+ <=> 3-Hydroxy-3-methyl-2-oxobutanoic acid + NADPH + H+ (R04440, EC 1.1.1.86). Catalysed by ketol-acid reductoisomerase: AMS64_01010.
* Alternative to steps 2-3: (S)-2-Acetolactate => (R)-2,3-Dihydroxy-3-methylbutanoate. (R)-2,3-Dihydroxy-3-methylbutanoate + NADP+ <=> (S)-2-Acetolactate + NADPH + H+ (R04439, EC 1.1.1.86). Catalysed by ketol-acid reductoisomerase: AMS64_01010.
Step 4: (R)-2,3-Dihydroxy-3-methylbutanoate <=> 3-Methyl-2-oxobutanoic acid. (R)-2,3-Dihydroxy-3-methylbutanoate <=> 3-Methyl-2-oxobutanoic acid + H2O (R04441, EC 4.2.1.9). Catalysed by dihydroxy-acid dehydratase: AMS64_22480.
Step 5: 3-Methyl-2-oxobutanoic acid <=> L-Valine. L-Valine + 2-Oxoglutarate <=> 3-Methyl-2-oxobutanoic acid + L-Glutamate (R01214, EC 2.6.1.42). Catalysed by branched-chain amino acid aminotransferase: AMS64_22485.
Step 6: New starting compound: 2-Oxobutanoate <=> (S)-2-Aceto-2-hydroxybutanoate. Pyruvate + 2-Oxobutanoate <=> (S)-2-Aceto-2-hydroxybutanoate + CO2 (R08648, EC 2.2.1.6). Catalysed by acetolactate synthase I/II/III large subunit: AMS64_17810, AMS64_19665, AMS64_22495; acetolactate synthase I/III small subunit: ilvH; acetolactate synthase II small subunit: AMS64_22490.
Step 7: (S)-2-Aceto-2-hydroxybutanoate <=> (R)-3-Hydroxy-3-methyl-2-oxopentanoate (R05069, EC 1.1.1.86). Catalysed by ketol-acid reductoisomerase: AMS64_01010.
Step 8: (R)-3-Hydroxy-3-methyl-2-oxopentanoate => (R)-2,3-Dihydroxy-3-methylpentanoate. (R)-2,3-Dihydroxy-3-methylpentanoate + NADP+ <=> (R)-3-Hydroxy-3-methyl-2-oxopentanoate + NADPH + H+ (R05068, EC 1.1.1.86). Catalysed by ketol-acid reductoisomerase: AMS64_01010.
Step 9: (R)-2,3-Dihydroxy-3-methylpentanoate <=> (S)-3-Methyl-2-oxopentanoic acid. (R)-2,3-Dihydroxy-3-methylpentanoate <=> (S)-3-Methyl-2-oxopentanoic acid + H2O (R05070, EC 4.2.1.9). Catalysed by dihydroxy-acid dehydratase: AMS64_22480.
Step 10: (S)-3-Methyl-2-oxopentanoic acid <=> L-Isoleucine. L-Isoleucine + 2-Oxoglutarate <=> (S)-3-Methyl-2-oxopentanoic acid + L-Glutamate (R02199, EC 2.6.1.42). Catalysed by branched-chain amino acid aminotransferase: AMS64_22485.

Glycolysis (Embden-Meyerhof pathway), glucose => pyruvate (module M00001, complete in this genome)
Step 1: alpha-D-Glucose <=> alpha-D-Glucose 6-phosphate. ATP + alpha-D-Glucose <=> ADP + alpha-D-Glucose 6-phosphate (R01786, EC 2.7.1.2). Catalysed by glucokinase: glk (AMS64_07255). Alternatively: Polyphosphate + alpha-D-Glucose <=> Polyphosphate + alpha-D-Glucose 6-phosphate (R02189, EC 2.7.1.63). Catalysed by polyphosphate glucokinase: AMS64_19455.
Step 2: alpha-D-Glucose 6-phosphate <=> D-Fructose 6-phosphate (R13199, EC 5.3.1.9). Catalysed by glucose-6-phosphate isomerase: pgi (AMS64_01015); glucose-6-phosphate isomerase, archaeal: AMS64_09215.
Step 3: D-Fructose 6-phosphate <=> D-Fructose 1,6-bisphosphate. ATP + D-Fructose 6-phosphate <=> ADP + D-Fructose 1,6-bisphosphate (R00756, EC 2.7.1.11). Catalysed by 6-phosphofructokinase 1: AMS64_08865.
Step 4: D-Fructose 1,6-bisphosphate <=> Glycerone phosphate + D-Glyceraldehyde 3-phosphate (R01068, EC 4.1.2.13). Catalysed by fructose-bisphosphate aldolase, class II: AMS64_05385.
Step 5: Glycerone phosphate <=> D-Glyceraldehyde 3-phosphate. D-Glyceraldehyde 3-phosphate <=> Glycerone phosphate (R01015, EC 5.3.1.1). Catalysed by triosephosphate isomerase (TIM): AMS64_08870, AMS64_18800.
Step 6: D-Glyceraldehyde 3-phosphate <=> 3-Phospho-D-glyceroyl phosphate. D-Glyceraldehyde 3-phosphate + Orthophosphate + NAD+ <=> 3-Phospho-D-glyceroyl phosphate + NADH + H+ (R01061, EC 1.2.1.12). Catalysed by glyceraldehyde 3-phosphate dehydrogenase (phosphorylating): AMS64_04650, AMS64_06120.
Step 7: 3-Phospho-D-glyceroyl phosphate <=> 3-Phospho-D-glycerate. ATP + 3-Phospho-D-glycerate <=> ADP + 3-Phospho-D-glyceroyl phosphate (R01512, EC 2.7.2.3). Catalysed by phosphoglycerate kinase: AMS64_05380.
Step 8: 3-Phospho-D-glycerate <=> 2-Phospho-D-glycerate. 2-Phospho-D-glycerate <=> 3-Phospho-D-glycerate (R01518, EC 5.4.2.12). Catalysed by 2,3-bisphosphoglycerate-independent phosphoglycerate mutase: AMS64_01880.
Step 9: 2-Phospho-D-glycerate <=> Phosphoenolpyruvate. 2-Phospho-D-glycerate <=> Phosphoenolpyruvate + H2O (R00658, EC 4.2.1.11). Catalysed by enolase 1/2/3: eno (AMS64_04970).
Step 10: Phosphoenolpyruvate <=> Pyruvate. ATP + Pyruvate <=> ADP + Phosphoenolpyruvate (R00200, EC 2.7.1.40). Catalysed by pyruvate kinase: AMS64_07265, AMS64_17140.

Heme biosynthesis, plants and bacteria, glutamate => heme (module M00121, complete in this genome)
Step 1: L-Glutamate <=> L-Glutamyl-tRNA(Glu). tRNA(Glu) + L-Glutamate + ATP <=> L-Glutamyl-tRNA(Glu) + Diphosphate + AMP (R05578, EC 6.1.1.17). Catalysed by glutamyl-tRNA synthetase: AMS64_19190.
Step 2: L-Glutamyl-tRNA(Glu) <=> (S)-4-Amino-5-oxopentanoate. L-Glutamyl-tRNA(Glu) + NADPH + H+ <=> (S)-4-Amino-5-oxopentanoate + tRNA(Glu) + NADP+ (R04109, EC 1.2.1.70). Catalysed by glutamyl-tRNA reductase: hemA (AMS64_06815).
Step 3: (S)-4-Amino-5-oxopentanoate <=> 5-Aminolevulinate. 5-Aminolevulinate <=> (S)-4-Amino-5-oxopentanoate (R02272, EC 5.4.3.8). Catalysed by glutamate-1-semialdehyde 2,1-aminomutase: AMS64_15055, AMS64_20830.
Step 4: 5-Aminolevulinate <=> Porphobilinogen. 2 5-Aminolevulinate <=> Porphobilinogen + 2 H2O (R00036, EC 4.2.1.24). Catalysed by porphobilinogen synthase: AMS64_00715.
Step 5: Porphobilinogen <=> Hydroxymethylbilane. 4 Porphobilinogen + H2O <=> Hydroxymethylbilane + 4 Ammonia (R00084, EC 2.5.1.61). Catalysed by hydroxymethylbilane synthase: AMS64_02690.
Step 6: Hydroxymethylbilane <=> Uroporphyrinogen III. Hydroxymethylbilane <=> Uroporphyrinogen III + H2O (R03165, EC 4.2.1.75). Catalysed by uroporphyrinogen-III synthase: AMS64_02685.
Step 7: Uroporphyrinogen III <=> Coproporphyrinogen III. Uroporphyrinogen III <=> Coproporphyrinogen III + 4 CO2 (R03197, EC 4.1.1.37). Catalysed by uroporphyrinogen decarboxylase: hemE (AMS64_05365).
Step 8: Coproporphyrinogen III <=> Protoporphyrinogen IX. Coproporphyrinogen III + Oxygen <=> Protoporphyrinogen IX + 2 CO2 + 2 H2O (R03220, EC 1.3.3.3). Catalysed by coproporphyrinogen III oxidase: AMS64_22310. Alternatively: Coproporphyrinogen III + 2 S-Adenosyl-L-methionine <=> Protoporphyrinogen IX + 2 CO2 + 2 L-Methionine + 2 5'-Deoxyadenosine (R06895, EC 1.3.98.3). Catalysed by oxygen-independent coproporphyrinogen III oxidase: AMS64_22270.
Step 9: Protoporphyrinogen IX <=> Protoporphyrin. Protoporphyrinogen IX + 3 Quinone <=> Protoporphyrin + 3 Hydroquinone (R09489, EC 1.3.5.3). Catalysed by menaquinone-dependent protoporphyrinogen oxidase: AMS64_00960.
Step 10: Protoporphyrin <=> Heme. Protoporphyrin + Fe2+ <=> Heme + 2 H+ (R00310, EC 4.98.1.1). Catalysed by protoporphyrin/coproporphyrin ferrochelatase: AMS64_11100.

Histidine biosynthesis, PRPP => histidine (module M00026, complete in this genome)
Step 1: 5-Phospho-alpha-D-ribose 1-diphosphate <=> 1-(5-Phospho-D-ribosyl)-ATP. 1-(5-Phospho-D-ribosyl)-ATP + Diphosphate <=> ATP + 5-Phospho-alpha-D-ribose 1-diphosphate (R01071, EC 2.4.2.17). Catalysed by ATP phosphoribosyltransferase: hisG (AMS64_09110).
Step 2: 1-(5-Phospho-D-ribosyl)-ATP <=> Phosphoribosyl-AMP. 1-(5-Phospho-D-ribosyl)-ATP + H2O <=> Phosphoribosyl-AMP + Diphosphate (R04035, EC 3.6.1.31). Catalysed by phosphoribosyl-AMP cyclohydrolase / phosphoribosyl-ATP pyrophosphohydrolase: AMS64_09075.
Step 3: Phosphoribosyl-AMP <=> 5-(5-Phospho-D-ribosylaminoformimino)-1-(5-phosphoribosyl)-imidazole-4-carboxamide. Phosphoribosyl-AMP + H2O <=> 5-(5-Phospho-D-ribosylaminoformimino)-1-(5-phosphoribosyl)-imidazole-4-carboxamide (R04037, EC 3.5.4.19). Catalysed by phosphoribosyl-AMP cyclohydrolase / phosphoribosyl-ATP pyrophosphohydrolase: AMS64_09075.
Step 4: 5-(5-Phospho-D-ribosylaminoformimino)-1-(5-phosphoribosyl)-imidazole-4-carboxamide <=> N-(5'-Phospho-D-1'-ribulosylformimino)-5-amino-1-(5''-phospho-D-ribosyl)-4-imidazolecarboxamide (R04640, EC 5.3.1.16). Catalysed by phosphoribosylformimino-5-aminoimidazole carboxamide ribotide isomerase: AMS64_09085.
Step 5: N-(5'-Phospho-D-1'-ribulosylformimino)-5-amino-1-(5''-phospho-D-ribosyl)-4-imidazolecarboxamide <=> D-erythro-1-(Imidazol-4-yl)glycerol 3-phosphate. N-(5'-Phospho-D-1'-ribulosylformimino)-5-amino-1-(5''-phospho-D-ribosyl)-4-imidazolecarboxamide + L-Glutamine <=> D-erythro-1-(Imidazol-4-yl)glycerol 3-phosphate + 1-(5'-Phosphoribosyl)-5-amino-4-imidazolecarboxamide + L-Glutamate (R04558, EC 4.3.2.10). Catalysed by imidazole glycerol-phosphate synthase subunit HisF: AMS64_09080; imidazole glycerol-phosphate synthase subunit HisH: AMS64_09090.
Step 6: D-erythro-1-(Imidazol-4-yl)glycerol 3-phosphate <=> 3-(Imidazol-4-yl)-2-oxopropyl phosphate. D-erythro-1-(Imidazol-4-yl)glycerol 3-phosphate <=> 3-(Imidazol-4-yl)-2-oxopropyl phosphate + H2O (R03457, EC 4.2.1.19). Catalysed by imidazoleglycerol-phosphate dehydratase / histidinol-phosphatase: AMS64_09095.
Step 7: 3-(Imidazol-4-yl)-2-oxopropyl phosphate <=> L-Histidinol phosphate. L-Histidinol phosphate + 2-Oxoglutarate <=> 3-(Imidazol-4-yl)-2-oxopropyl phosphate + L-Glutamate (R03243, EC 2.6.1.9). Catalysed by histidinol-phosphate aminotransferase: AMS64_09100.
Step 8: L-Histidinol phosphate <=> L-Histidinol. L-Histidinol phosphate + H2O <=> L-Histidinol + Orthophosphate (R03013, EC 3.1.3.15). Catalysed by imidazoleglycerol-phosphate dehydratase / histidinol-phosphatase: AMS64_09095.
Step 9: L-Histidinol <=> L-Histidinal. L-Histidinol + NAD+ <=> L-Histidinal + NADH + H+ (R03012, EC 1.1.1.23). Catalysed by histidinol dehydrogenase: hisD (AMS64_09105).
Step 10: L-Histidinal <=> L-Histidine. L-Histidinal + H2O + NAD+ <=> L-Histidine + NADH + H+ (R01163, EC 1.1.1.23). Catalysed by histidinol dehydrogenase: hisD.

KDO2-lipid A biosynthesis, Raetz pathway, LpxL-LpxM type (module M00060, complete in this genome)
Step 1: UDP-N-acetyl-alpha-D-glucosamine <=> UDP-3-O-(3-hydroxytetradecanoyl)-N-acetylglucosamine. (3R)-3-Hydroxytetradecanoyl-[acyl-carrier protein] + UDP-N-acetyl-alpha-D-glucosamine <=> Acyl-carrier protein + UDP-3-O-(3-hydroxytetradecanoyl)-N-acetylglucosamine (R04567, EC 2.3.1.129). Catalysed by UDP-N-acetylglucosamine acyltransferase: AMS64_17980.
Step 2: UDP-3-O-(3-hydroxytetradecanoyl)-N-acetylglucosamine <=> UDP-3-O-(3-hydroxytetradecanoyl)-D-glucosamine. UDP-3-O-(3-hydroxytetradecanoyl)-N-acetylglucosamine + H2O <=> UDP-3-O-(3-hydroxytetradecanoyl)-D-glucosamine + Acetate (R04587, EC 3.5.1.108). Catalysed by UDP-3-O-[3-hydroxymyristoyl] N-acetylglucosamine deacetylase: lpxC (AMS64_03275).
Step 3: UDP-3-O-(3-hydroxytetradecanoyl)-D-glucosamine <=> UDP-2,3-bis(3-hydroxytetradecanoyl)glucosamine. UDP-3-O-(3-hydroxytetradecanoyl)-D-glucosamine + (3R)-3-Hydroxytetradecanoyl-[acyl-carrier protein] <=> UDP-2,3-bis(3-hydroxytetradecanoyl)glucosamine + Acyl-carrier protein (R04550, EC 2.3.1.191). Catalysed by UDP-3-O-[3-hydroxymyristoyl] glucosamine N-acyltransferase: lpxD (AMS64_17990).
Step 4: UDP-2,3-bis(3-hydroxytetradecanoyl)glucosamine <=> Lipid X. UDP-2,3-bis(3-hydroxytetradecanoyl)glucosamine + H2O <=> UMP + Lipid X (R04549, EC 3.6.1.54). Catalysed by UDP-2,3-diacylglucosamine hydrolase: AMS64_11900.
Step 5: UDP-2,3-bis(3-hydroxytetradecanoyl)glucosamine + Lipid X <=> Lipid A disaccharide. UDP-2,3-bis(3-hydroxytetradecanoyl)glucosamine + Lipid X <=> UDP + Lipid A disaccharide (R04606, EC 2.4.1.182). Catalysed by lipid-A-disaccharide synthase: lpxB (AMS64_17975).
Step 6: Lipid A disaccharide <=> 2,3,2'3'-Tetrakis(3-hydroxytetradecanoyl)-D-glucosaminyl-1,6-beta-D-glucosamine 1,4'-bisphosphate. ATP + Lipid A disaccharide <=> ADP + 2,3,2'3'-Tetrakis(3-hydroxytetradecanoyl)-D-glucosaminyl-1,6-beta-D-glucosamine 1,4'-bisphosphate (R04657, EC 2.7.1.130). Catalysed by tetraacyldisaccharide 4'-kinase: lpxK (AMS64_12350).
Step 7: 2,3,2'3'-Tetrakis(3-hydroxytetradecanoyl)-D-glucosaminyl-1,6-beta-D-glucosamine 1,4'-bisphosphate <=> 3-Deoxy-D-manno-octulosonyl-lipid IV(A). 2,3,2'3'-Tetrakis(3-hydroxytetradecanoyl)-D-glucosaminyl-1,6-beta-D-glucosamine 1,4'-bisphosphate + CMP-3-deoxy-D-manno-octulosonate <=> 3-Deoxy-D-manno-octulosonyl-lipid IV(A) + CMP (R04658, EC 2.4.99.12). Catalysed by 3-deoxy-D-manno-octulosonic-acid transferase: AMS64_01205.
Step 8: 3-Deoxy-D-manno-octulosonyl-lipid IV(A) <=> KDO2-lipid IVA. 3-Deoxy-D-manno-octulosonyl-lipid IV(A) + CMP-3-deoxy-D-manno-octulosonate <=> KDO2-lipid IVA + CMP (R05074, EC 2.4.99.13). Catalysed by 3-deoxy-D-manno-octulosonic-acid transferase: AMS64_01205.
Step 9: KDO2-lipid IVA <=> Lauroyl-KDO2-lipid IV(A). Dodecanoyl-[acyl-carrier protein] + KDO2-lipid IVA <=> Lauroyl-KDO2-lipid IV(A) + Acyl-carrier protein (R05146, EC 2.3.1.241). Catalysed by Kdo2-lipid IVA lauroyltransferase/acyltransferase: AMS64_03975.
Step 10: Lauroyl-KDO2-lipid IV(A) <=> KDO2-lipid A. Tetradecanoyl-[acp] + Lauroyl-KDO2-lipid IV(A) <=> KDO2-lipid A + Acyl-carrier protein (R05075, EC 2.3.1.243). Catalysed by lauroyl-Kdo2-lipid IVA myristoyltransferase: AMS64_08525, AMS64_08530.

Lysine biosynthesis, succinyl-DAP pathway, aspartate => lysine (module M00016, complete in this genome)
Step 1: L-Aspartate <=> 4-Phospho-L-aspartate. ATP + L-Aspartate <=> ADP + 4-Phospho-L-aspartate (R00480, EC 2.7.2.4). Catalysed by aspartate kinase: AMS64_03585, AMS64_11455; bifunctional aspartokinase / homoserine dehydrogenase 1: thrA (AMS64_16825); bifunctional aspartokinase / homoserine dehydrogenase 2: AMS64_20725.
Step 2: 4-Phospho-L-aspartate <=> L-Aspartate 4-semialdehyde. L-Aspartate 4-semialdehyde + Orthophosphate + NADP+ <=> 4-Phospho-L-aspartate + NADPH + H+ (R02291, EC 1.2.1.11). Catalysed by aspartate-semialdehyde dehydrogenase: AMS64_10200, AMS64_11535.
Step 3: L-Aspartate 4-semialdehyde <=> (2S,4S)-4-Hydroxy-2,3,4,5-tetrahydrodipicolinate. L-Aspartate 4-semialdehyde + Pyruvate <=> (2S,4S)-4-Hydroxy-2,3,4,5-tetrahydrodipicolinate + H2O (R10147, EC 4.3.3.7). Catalysed by 4-hydroxy-tetrahydrodipicolinate synthase: AMS64_19545, AMS64_20745.
Step 4: (2S,4S)-4-Hydroxy-2,3,4,5-tetrahydrodipicolinate <=> 2,3,4,5-Tetrahydrodipicolinate. 2,3,4,5-Tetrahydrodipicolinate + NAD+ + H2O <=> (2S,4S)-4-Hydroxy-2,3,4,5-tetrahydrodipicolinate + NADH + H+ (R04198, EC 1.17.1.8). Catalysed by 4-hydroxy-tetrahydrodipicolinate reductase: AMS64_12665. Alternatively: 2,3,4,5-Tetrahydrodipicolinate + NADP+ + H2O <=> (2S,4S)-4-Hydroxy-2,3,4,5-tetrahydrodipicolinate + NADPH + H+ (R04199, EC 1.17.1.8). Catalysed by 4-hydroxy-tetrahydrodipicolinate reductase: AMS64_12665.
Step 5: 2,3,4,5-Tetrahydrodipicolinate <=> N-Succinyl-2-L-amino-6-oxoheptanedioate. Succinyl-CoA + 2,3,4,5-Tetrahydrodipicolinate + H2O <=> CoA + N-Succinyl-2-L-amino-6-oxoheptanedioate (R04365, EC 2.3.1.117). Catalysed by 2,3,4,5-tetrahydropyridine-2,6-dicarboxylate N-succinyltransferase: dapD (AMS64_18055).
Step 6: N-Succinyl-2-L-amino-6-oxoheptanedioate <=> N-Succinyl-LL-2,6-diaminoheptanedioate. N-Succinyl-LL-2,6-diaminoheptanedioate + 2-Oxoglutarate <=> N-Succinyl-2-L-amino-6-oxoheptanedioate + L-Glutamate (R04475, EC 2.6.1.17). Catalysed by acetylornithine/N-succinyldiaminopimelate aminotransferase: AMS64_06640.
Step 7: N-Succinyl-LL-2,6-diaminoheptanedioate <=> LL-2,6-Diaminoheptanedioate. N-Succinyl-LL-2,6-diaminoheptanedioate + H2O <=> Succinate + LL-2,6-Diaminoheptanedioate (R02734, EC 3.5.1.18). Catalysed by succinyl-diaminopimelate desuccinylase: AMS64_16305.
Step 8: LL-2,6-Diaminoheptanedioate <=> meso-2,6-Diaminoheptanedioate (R02735, EC 5.1.1.7). Catalysed by diaminopimelate epimerase: dapF (AMS64_02715).
Step 9: meso-2,6-Diaminoheptanedioate <=> L-Lysine. meso-2,6-Diaminoheptanedioate <=> L-Lysine + CO2 (R00451, EC 4.1.1.20). Catalysed by diaminopimelate decarboxylase: AMS64_02710, AMS64_13965.

Methionine biosynthesis, aspartate => homoserine => methionine (module M00017, complete in this genome)
Step 1: L-Aspartate <=> 4-Phospho-L-aspartate. Reaction R00480 (AMS64_03585, AMS64_11455, thrA, AMS64_20725), as in step 1 of module M00016.
Step 2: 4-Phospho-L-aspartate <=> L-Aspartate 4-semialdehyde. Reaction R02291 (AMS64_10200, AMS64_11535), as in step 2 of module M00016.
Step 3: L-Aspartate 4-semialdehyde <=> L-Homoserine. L-Homoserine + NAD+ <=> L-Aspartate 4-semialdehyde + NADH + H+ (R01773, EC 1.1.1.3). Catalysed by bifunctional aspartokinase / homoserine dehydrogenase 1: thrA; bifunctional aspartokinase / homoserine dehydrogenase 2: AMS64_20725. Alternatively: L-Homoserine + NADP+ <=> L-Aspartate 4-semialdehyde + NADPH + H+ (R01775, EC 1.1.1.3). Catalysed by bifunctional aspartokinase / homoserine dehydrogenase 1: thrA; bifunctional aspartokinase / homoserine dehydrogenase 2: AMS64_20725.
Step 4: L-Homoserine <=> O-Succinyl-L-homoserine. Succinyl-CoA + L-Homoserine <=> CoA + O-Succinyl-L-homoserine (R01777, EC 2.3.1.46). Catalysed by homoserine O-succinyltransferase/O-acetyltransferase: AMS64_03735.
Step 5: O-Succinyl-L-homoserine <=> L-Cystathionine. O-Succinyl-L-homoserine + L-Cysteine <=> L-Cystathionine + Succinate (R03260, EC 2.5.1.48). Catalysed by cystathionine gamma-synthase: AMS64_20720.
Step 6: From the product of step 3: L-Homoserine <=> O-Phospho-L-homoserine. ATP + L-Homoserine <=> ADP + O-Phospho-L-homoserine (R01771, EC 2.7.1.39). Catalysed by homoserine kinase: AMS64_16820.
Step 7: O-Phospho-L-homoserine <=> L-Cystathionine. Reaction R13363. No gene is listed for this step.
Step 8: L-Cystathionine <=> L-Homocysteine. L-Cystathionine + H2O <=> L-Homocysteine + Ammonia + Pyruvate (R01286, EC 4.4.1.13). Catalysed by cysteine-S-conjugate beta-lyase: AMS64_06900, AMS64_07650.
Step 9: L-Homocysteine <=> L-Methionine. 5-Methyltetrahydrofolate + L-Homocysteine <=> Tetrahydrofolate + L-Methionine (R00946, EC 2.1.1.13). Catalysed by 5-methyltetrahydrofolate--homocysteine methyltransferase: AMS64_21200. Alternatively: 5-Methyltetrahydropteroyltri-L-glutamate + L-Homocysteine <=> Tetrahydropteroyltri-L-glutamate + L-Methionine (R04405, EC 2.1.1.14). Catalysed by 5-methyltetrahydropteroyltriglutamate--homocysteine methyltransferase: AMS64_08100.

Riboflavin biosynthesis, plants and bacteria, GTP => riboflavin/FMN/FAD (module M00125, complete in this genome)
Step 1: GTP <=> 2,5-Diamino-6-(5-phospho-D-ribosylamino)pyrimidin-4(3H)-one. GTP + 4 H2O <=> Formate + 2,5-Diamino-6-(5-phospho-D-ribosylamino)pyrimidin-4(3H)-one + 2 Orthophosphate (R00425, EC 3.5.4.25). Catalysed by GTP cyclohydrolase II: AMS64_14305; 3,4-dihydroxy 2-butanone 4-phosphate synthase / GTP cyclohydrolase II: AMS64_18910.
Step 2: 2,5-Diamino-6-(5-phospho-D-ribosylamino)pyrimidin-4(3H)-one <=> 5-Amino-6-(5'-phosphoribosylamino)uracil. 2,5-Diamino-6-(5-phospho-D-ribosylamino)pyrimidin-4(3H)-one + H2O <=> 5-Amino-6-(5'-phosphoribosylamino)uracil + Ammonia (R03459, EC 3.5.4.26). Catalysed by diaminohydroxyphosphoribosylaminopyrimidine deaminase / 5-amino-6-(5-phosphoribosylamino)uracil reductase: ribD (AMS64_18920).
Step 3: 5-Amino-6-(5'-phosphoribosylamino)uracil <=> 5-Amino-6-(5'-phospho-D-ribitylamino)uracil. 5-Amino-6-(5'-phospho-D-ribitylamino)uracil + NADP+ <=> 5-Amino-6-(5'-phosphoribosylamino)uracil + NADPH + H+ (R03458, EC 1.1.1.193). Catalysed by diaminohydroxyphosphoribosylaminopyrimidine deaminase / 5-amino-6-(5-phosphoribosylamino)uracil reductase: ribD.
Step 4: 5-Amino-6-(5'-phospho-D-ribitylamino)uracil <=> 5-Amino-6-(1-D-ribitylamino)uracil. 5-Amino-6-(5'-phospho-D-ribitylamino)uracil + H2O <=> 5-Amino-6-(1-D-ribitylamino)uracil + Orthophosphate (R07280, EC 3.1.3.104). Catalysed by FMN hydrolase / 5-amino-6-(5-phospho-D-ribitylamino)uracil phosphatase: AMS64_02730.
Step 5: New starting compound: D-Ribulose 5-phosphate <=> L-3,4-Dihydroxybutan-2-one 4-phosphate. D-Ribulose 5-phosphate <=> L-3,4-Dihydroxybutan-2-one 4-phosphate + Formate (R07281, EC 4.1.99.12). Catalysed by 3,4-dihydroxy 2-butanone 4-phosphate synthase: AMS64_13215; 3,4-dihydroxy 2-butanone 4-phosphate synthase / GTP cyclohydrolase II: AMS64_18910.
Step 6: 5-Amino-6-(1-D-ribitylamino)uracil + L-3,4-Dihydroxybutan-2-one 4-phosphate <=> 6,7-Dimethyl-8-(D-ribityl)lumazine. 5-Amino-6-(1-D-ribitylamino)uracil + L-3,4-Dihydroxybutan-2-one 4-phosphate <=> 6,7-Dimethyl-8-(D-ribityl)lumazine + 2 H2O + Orthophosphate (R04457, EC 2.5.1.78). Catalysed by 6,7-dimethyl-8-ribityllumazine synthase: ribH (AMS64_18900).
Step 7: 6,7-Dimethyl-8-(D-ribityl)lumazine <=> Riboflavin. 2 6,7-Dimethyl-8-(D-ribityl)lumazine <=> Riboflavin + 5-Amino-6-(1-D-ribitylamino)uracil (R00066, EC 2.5.1.9). Catalysed by riboflavin synthase: AMS64_08750, AMS64_18915.
Step 8: Riboflavin <=> FMN. ATP + Riboflavin <=> ADP + FMN (R00549, EC 2.7.1.26). Catalysed by riboflavin kinase / FMN adenylyltransferase: AMS64_20195.
Step 9: FMN <=> FAD. ATP + FMN <=> Diphosphate + FAD (R00161, EC 2.7.7.2). Catalysed by riboflavin kinase / FMN adenylyltransferase: AMS64_20195.

Leucine degradation, leucine => acetoacetate + acetyl-CoA (module M00036, complete in this genome)
Step 1: L-Leucine <=> 4-Methyl-2-oxopentanoate. L-Leucine + 2-Oxoglutarate <=> 4-Methyl-2-oxopentanoate + L-Glutamate (R01090, EC 2.6.1.42). Catalysed by branched-chain amino acid aminotransferase: AMS64_22485.
Step 2: 4-Methyl-2-oxopentanoate + Enzyme N6-(lipoyl)lysine => [Dihydrolipoyllysine-residue (2-methylpropanoyl)transferase] S-(3-methylbutanoyl)dihydrolipoyllysine. 4-Methyl-2-oxopentanoate + Thiamin diphosphate <=> 3-Methyl-1-hydroxybutyl-ThPP + CO2 (R07601, EC 1.2.4.4). Catalysed by 2-oxoisovalerate dehydrogenase E1 component subunit alpha: AMS64_15925; 2-oxoisovalerate dehydrogenase E1 component subunit beta: AMS64_15920. Then: 3-Methyl-1-hydroxybutyl-ThPP + Enzyme N6-(lipoyl)lysine <=> [Dihydrolipoyllysine-residue (2-methylpropanoyl)transferase] S-(3-methylbutanoyl)dihydrolipoyllysine + Thiamin diphosphate (R07602, EC 1.2.4.4). Catalysed by 2-oxoisovalerate dehydrogenase E1 component subunit alpha: AMS64_15925; 2-oxoisovalerate dehydrogenase E1 component subunit beta: AMS64_15920.
Step 3: [Dihydrolipoyllysine-residue (2-methylpropanoyl)transferase] S-(3-methylbutanoyl)dihydrolipoyllysine <=> 3-Methylbutanoyl-CoA + Enzyme N6-(dihydrolipoyl)lysine. 3-Methylbutanoyl-CoA + Enzyme N6-(dihydrolipoyl)lysine <=> CoA + [Dihydrolipoyllysine-residue (2-methylpropanoyl)transferase] S-(3-methylbutanoyl)dihydrolipoyllysine (R04097, EC 2.3.1.168). Catalysed by 2-oxoisovalerate dehydrogenase E2 component (dihydrolipoyl transacylase): AMS64_15915.
Step 4: Enzyme N6-(dihydrolipoyl)lysine <=> Enzyme N6-(lipoyl)lysine. Reaction R07618 (AMS64_03360), as in step 6 of module M00009.
Step 5: From the product of step 3: 3-Methylbutanoyl-CoA <=> 3-Methylcrotonyl-CoA. 3-Methylbutanoyl-CoA + FAD <=> 3-Methylcrotonyl-CoA + FADH2 (R04095, EC 1.3.8.4). Catalysed by isovaleryl-CoA dehydrogenase: AMS64_10680.
Step 6: 3-Methylcrotonyl-CoA <=> 3-Methylglutaconyl-CoA. ATP + 3-Methylcrotonyl-CoA + HCO3- <=> ADP + Orthophosphate + 3-Methylglutaconyl-CoA (R04138, EC 6.4.1.4). Catalysed by 3-methylcrotonyl-CoA carboxylase alpha subunit: AMS64_10695; 3-methylcrotonyl-CoA carboxylase beta subunit: AMS64_10685.
Step 7: 3-Methylglutaconyl-CoA <=> (S)-3-Hydroxy-3-methylglutaryl-CoA. (S)-3-Hydroxy-3-methylglutaryl-CoA <=> 3-Methylglutaconyl-CoA + H2O (R02085, EC 4.2.1.18). Catalysed by methylglutaconyl-CoA hydratase: AMS64_10690.
Step 8: (S)-3-Hydroxy-3-methylglutaryl-CoA <=> Acetoacetate. (S)-3-Hydroxy-3-methylglutaryl-CoA <=> Acetyl-CoA + Acetoacetate (R01360, EC 4.1.3.4). Catalysed by hydroxymethylglutaryl-CoA lyase: AMS64_10700.

Menaquinone biosynthesis, chorismate (+ polyprenyl-PP) => menaquinol (module M00116, complete in this genome)
Step 1: Chorismate <=> Isochorismate (R01717, EC 5.4.4.2). Catalysed by isochorismate synthase: AMS64_15955; menaquinone-specific isochorismate synthase: AMS64_03890.
Step 2: Isochorismate <=> 2-Succinyl-5-enolpyruvyl-6-hydroxy-3-cyclohexene-1-carboxylate. Isochorismate + 2-Oxoglutarate <=> 2-Succinyl-5-enolpyruvyl-6-hydroxy-3-cyclohexene-1-carboxylate + CO2 (R08165, EC 2.2.1.9). Catalysed by 2-succinyl-5-enolpyruvyl-6-hydroxy-3-cyclohexene-1-carboxylate synthase: AMS64_03885.
Step 3: 2-Succinyl-5-enolpyruvyl-6-hydroxy-3-cyclohexene-1-carboxylate <=> (1R,6R)-6-Hydroxy-2-succinylcyclohexa-2,4-diene-1-carboxylate. 2-Succinyl-5-enolpyruvyl-6-hydroxy-3-cyclohexene-1-carboxylate <=> (1R,6R)-6-Hydroxy-2-succinylcyclohexa-2,4-diene-1-carboxylate + Pyruvate (R08166, EC 4.2.99.20). Catalysed by 2-succinyl-6-hydroxy-2,4-cyclohexadiene-1-carboxylate synthase: AMS64_03880.
Step 4: (1R,6R)-6-Hydroxy-2-succinylcyclohexa-2,4-diene-1-carboxylate <=> 2-Succinylbenzoate. 2-Succinylbenzoate + H2O <=> (1R,6R)-6-Hydroxy-2-succinylcyclohexa-2,4-diene-1-carboxylate (R04031, EC 4.2.1.113). Catalysed by o-succinylbenzoate synthase: AMS64_03870.
Step 5: 2-Succinylbenzoate <=> 2-Succinylbenzoyl-CoA. ATP + 2-Succinylbenzoate + CoA <=> AMP + Diphosphate + 2-Succinylbenzoyl-CoA (R04030, EC 6.2.1.26). Catalysed by o-succinylbenzoate---CoA ligase: AMS64_03865.
Step 6: 2-Succinylbenzoyl-CoA <=> 1,4-Dihydroxy-2-naphthoyl-CoA. 2-Succinylbenzoyl-CoA <=> 1,4-Dihydroxy-2-naphthoyl-CoA + H2O (R07263, EC 4.1.3.36). Catalysed by naphthoate synthase: AMS64_03875.
Step 7: 1,4-Dihydroxy-2-naphthoyl-CoA <=> 1,4-Dihydroxy-2-naphthoate. 1,4-Dihydroxy-2-naphthoyl-CoA + H2O <=> 1,4-Dihydroxy-2-naphthoate + CoA (R07262, EC 3.1.2.28). Catalysed by 1,4-dihydroxy-2-naphthoyl-CoA hydrolase: AMS64_14600.
Step 8: 1,4-Dihydroxy-2-naphthoate + all-trans-Polyprenyl diphosphate <=> Demethylmenaquinol. all-trans-Polyprenyl diphosphate + 1,4-Dihydroxy-2-naphthoate <=> Demethylmenaquinol + Diphosphate + CO2 (R10757, EC 2.5.1.74). Catalysed by 1,4-dihydroxy-2-naphthoate polyprenyltransferase: AMS64_03895.
Step 9: Demethylmenaquinol <=> Menaquinol. Demethylmenaquinol + S-Adenosyl-L-methionine <=> Menaquinol + S-Adenosyl-L-homocysteine (R09736, EC 2.1.1.163). Catalysed by demethylmenaquinone methyltransferase / 2-methoxy-6-polyprenyl-1,4-benzoquinol methylase: ubiE (AMS64_00680).

Ubiquinone biosynthesis, prokaryotes, chorismate (+ polyprenyl-PP) => ubiquinol (module M00117, complete in this genome)
Step 1: Chorismate <=> 4-Hydroxybenzoate. 4-Hydroxybenzoate + Pyruvate <=> Chorismate (R01302, EC 4.1.3.40). Catalysed by chorismate lyase: AMS64_01225.
Step 2: 4-Hydroxybenzoate + all-trans-Polyprenyl diphosphate <=> 4-Hydroxy-3-polyprenylbenzoate. all-trans-Polyprenyl diphosphate + 4-Hydroxybenzoate <=> 4-Hydroxy-3-polyprenylbenzoate + Diphosphate (R05000, EC 2.5.1.39). Catalysed by 4-hydroxybenzoate polyprenyltransferase: ubiA (AMS64_01230).
Step 3: 4-Hydroxy-3-polyprenylbenzoate <=> 2-Polyprenylphenol. 2-Polyprenylphenol + CO2 <=> 4-Hydroxy-3-polyprenylbenzoate (R04985, EC 4.1.1.98). Catalysed by 4-hydroxy-3-polyprenylbenzoate decarboxylase: AMS64_00785; flavin prenyltransferase: AMS64_04900.
